AGORA2 Salmonella enterica subsp enterica serovar Agona str 04 O 05: Histidine metabolism
Organism: Salmonella enterica subsp enterica serovar Agona str 04 O 05
19 reactions and 27 genes.

1. ATP phosphoribosyltransferase, EC 2.4.2.17
   ATP + 5-Phospho-alpha-D-ribose 1-diphosphate => Diphosphate + 1-(5-Phosphoribosyl)-ATP  (cytosol)
   Genes: 1265657.3.2687_1.peg

2. phosphoribosyl-ATP pyrophosphatase, EC 3.6.1.31
   H2O + 1-(5-Phosphoribosyl)-ATP => H+ + Diphosphate + 1-(5-Phosphoribosyl)-AMP  (cytosol)
   Genes: 1265657.3.2680_5_4.peg

3. phosphoribosyl-AMP cyclohydrolase, EC 3.5.4.19
   H2O + 1-(5-Phosphoribosyl)-AMP => 1-(5-Phosphoribosyl)-5-[(5-phosphoribosylamino)methylideneamino]imidazole-4-carboxamide  (cytosol)
   Genes: 1265657.3.2680_5_4.peg

4. 1-(5-phosphoribosyl)-5-[(5-phosphoribosylamino)methylideneamino)imidazole-4-carboxamide isomerase, EC 5.3.1.16
   1-(5-Phosphoribosyl)-5-[(5-phosphoribosylamino)methylideneamino]imidazole-4-carboxamide <=> 5-[(5-phospho-1-deoxyribulos-1-ylamino)methylideneamino]-1-(5-phosphoribosyl)imidazole-4-carboxamide  (cytosol)
   Genes: 1265657.3.2682_6.peg

5. Imidazole-glycerol-3-phosphate synthase, EC 2.4.2.-
   L-glutamine + 5-[(5-phospho-1-deoxyribulos-1-ylamino)methylideneamino]-1-(5-phosphoribosyl)imidazole-4-carboxamide => 5-Amino-1-(5-Phospho-D-ribosyl)imidazole-4-carboxamide + D-erythro-1-(Imidazol-4-yl)glycerol 3-phosphate + L-glutamate + H+  (cytosol)
   Genes: 1265657.3.2683_7.peg

6. imidazoleglycerol-phosphate dehydratase, EC 4.2.1.19
   D-erythro-1-(Imidazol-4-yl)glycerol 3-phosphate => H2O + 3-(Imidazol-4-yl)-2-oxopropyl phosphate  (cytosol)
   Genes: 1265657.3.2684_11_8.peg

7. Histidinol-phosphate aminotransferase (EC 2.6.1.9)
   2-Oxoglutarate + L-Histidinol phosphate <=> L-glutamate + 3-(Imidazol-4-yl)-2-oxopropyl phosphate  (cytosol)
   Genes: 1265657.3.2685_9.peg

8. histidinol-phosphatase, EC 3.1.3.15
   H2O + L-Histidinol phosphate => L-Histidinol + phosphate  (cytosol)
   Genes: 1265657.3.2684_11_8.peg

9. histidinol dehydrogenase, EC 1.1.1.23
   H2O + L-Histidinol + 2 NAD+ => 3 H+ + L-histidine + 2 NADH  (cytosol)
   Genes: 1265657.3.2686_15.peg

10. Histidase, EC 4.3.1.3
   L-histidine => Ammonium + Urocanate  (cytosol)
   Genes: SA04_RS27110 or WP_001095229.1

11. Urocanase, EC 4.2.1.49
   H2O + Urocanate => 4-Imidazolone-5-propanoate  (cytosol)
   Genes: SA04_RS27115 or WP_031602974.1

12. Imidazolonepropionase, EC 3.5.2.7
   4-Imidazolone-5-propanoate + H2O => N-Formimidoyl-L-glutamate + H+  (cytosol)
   Genes: WP_001249477.1 or SA04_RS25615

13. formimidoylglutamase, EC 3.5.3.8
   N-Formimidoyl-L-glutamate + H2O + H+ => Formamide + L-glutamate  (cytosol)
   Genes: SA04_RS25610 or SA04_RS27660

14. Histidine Decarboxylase, EC 4.1.1.22, 4.1.1.28
   H+ + L-histidine => CO2 + Histamine  (cytosol)
   Genes: WP_001005548.1 or SA04_RS20720

15. L-histidinol:NAD+ oxidoreductase
   L-Histidinol + NAD+ <=> H+ + L-Histidinal + NADH  (cytosol)
   Genes: (WP_000009622.1 or SA04_RS19155) or (SA04_RS19155 or WP_000009622.1)

16. L-histidinal:NAD+ oxidoreductase
   H2O + L-Histidinal + NAD+ => 2 H+ + L-histidine + NADH  (cytosol)
   Genes: (SA04_RS19155 or WP_000009622.1) or (SA04_RS19155 or WP_000009622.1)

17. Imidazole Acetaldeyde Dehydrogenase, EC 1.2.1.3
   H2O + imidazole-4-acetaldehyde + NAD+ => 2 H+ + imidazol-4-ylacetate + NADH  (cytosol)
   Genes: WP_000183988.1 or SA04_RS23255 or WP_001097674.1 or WP_001075642.1 or WP_000985847.1 or WP_000153505.1

18. iad[c] amidohydrolase, EC 3.5.1.4
   H2O + Indole-3-acetamide => indole-3-acetate + Ammonium  (cytosol)
   Genes: SA04_RS24755

19. N-Formyl-L-aspartate amidohydrolase
   H2O + N-Formyl-L-aspartate <=> L-aspartate + Formate  (cytosol)
   Genes: SA04_RS18110

Genes: 1265657.3.2687_1.peg, SA04_RS25610, SA04_RS27660, SA04_RS27110, WP_001095229.1, WP_001005548.1, SA04_RS20720, 1265657.3.2686_15.peg, WP_000009622.1, SA04_RS19155, 1265657.3.2684_11_8.peg, 1265657.3.2685_9.peg, 1265657.3.2683_7.peg, WP_000183988.1, SA04_RS23255, WP_001097674.1, WP_001075642.1, WP_000985847.1, WP_000153505.1, SA04_RS24755, WP_001249477.1, SA04_RS25615, SA04_RS18110, 1265657.3.2680_5_4.peg, 1265657.3.2682_6.peg, SA04_RS27115, WP_031602974.1